Microbial metabolism in diverse environments - Spathaspora passalidarum
KEGG pathway spaa01120
Organism: Spathaspora passalidarum (Eukaryotes > Fungi > Ascomycetes > Pichiomycetes)
Projected from a reference pathway through KEGG orthologs, so not all of it need apply to this organism.
Class: Pathway map

Pentose phosphate pathway (Pentose phosphate cycle) (module M00004, complete in this genome):
1) beta-D-Glucose 6-phosphate <=> D-Glucono-1,5-lactone 6-phosphate. beta-D-Glucose 6-phosphate + NADP+ <=> D-Glucono-1,5-lactone 6-phosphate + NADPH + H+ (R02736, EC 1.1.1.363, 1.1.1.49). Catalysed by glucose-6-phosphate 1-dehydrogenase: ZWF1 (SPAPADRAFT_61414). Alternatively: beta-D-Glucose 6-phosphate + NAD+ <=> D-Glucono-1,5-lactone 6-phosphate + NADH + H+ (R10907, EC 1.1.1.363). Catalysed by glucose-6-phosphate 1-dehydrogenase: ZWF1.
2) D-Glucono-1,5-lactone 6-phosphate <=> 6-Phospho-D-gluconate. D-Glucono-1,5-lactone 6-phosphate + H2O <=> 6-Phospho-D-gluconate (R02035, EC 3.1.1.31). Catalysed by 6-phosphogluconolactonase: SOL1 (SPAPADRAFT_137270), SPAPADRAFT_59541.
3) 6-Phospho-D-gluconate <=> D-Ribulose 5-phosphate. 6-Phospho-D-gluconate + NADP+ <=> D-Ribulose 5-phosphate + CO2 + NADPH + H+ (R01528, EC 1.1.1.44). Catalysed by 6-phosphogluconate dehydrogenase: GND1 (SPAPADRAFT_51124). Alternatively: 6-Phospho-D-gluconate + NAD+ <=> D-Ribulose 5-phosphate + CO2 + NADH + H+ (R10221, EC 1.1.1.343). Catalysed by 6-phosphogluconate dehydrogenase: GND1.
4) D-Ribulose 5-phosphate <=> D-Xylulose 5-phosphate (R01529, EC 5.1.3.1). Catalysed by ribulose-phosphate 3-epimerase: SPAPADRAFT_63833.
5) From the product of step 3: D-Ribulose 5-phosphate <=> D-Ribose 5-phosphate. D-Ribose 5-phosphate <=> D-Ribulose 5-phosphate (R01056, EC 5.3.1.6). Catalysed by ribose 5-phosphate isomerase A: RKI1 (SPAPADRAFT_139889); ribose 5-phosphate isomerase B: SPAPADRAFT_136073.
6) D-Ribose 5-phosphate + D-Xylulose 5-phosphate <=> Sedoheptulose 7-phosphate + D-Glyceraldehyde 3-phosphate. Sedoheptulose 7-phosphate + D-Glyceraldehyde 3-phosphate <=> D-Ribose 5-phosphate + D-Xylulose 5-phosphate (R01641, EC 2.2.1.1). Catalysed by transketolase: TKT1 (SPAPADRAFT_142718).
7) Sedoheptulose 7-phosphate + D-Glyceraldehyde 3-phosphate <=> D-Erythrose 4-phosphate + D-Fructose 6-phosphate (R08575, EC 2.2.1.2). Catalysed by transaldolase: TAL1 (SPAPADRAFT_59721).
8) D-Erythrose 4-phosphate + D-Xylulose 5-phosphate <=> D-Fructose 6-phosphate + D-Glyceraldehyde 3-phosphate. D-Fructose 6-phosphate + D-Glyceraldehyde 3-phosphate <=> D-Erythrose 4-phosphate + D-Xylulose 5-phosphate (R01067, EC 2.2.1.1). Catalysed by transketolase: TKT1.
9) D-Fructose 6-phosphate <=> alpha-D-Glucose 6-phosphate. alpha-D-Glucose 6-phosphate <=> D-Fructose 6-phosphate (R13199, EC 5.3.1.9). Catalysed by glucose-6-phosphate isomerase: SPAPADRAFT_59465.
10) alpha-D-Glucose 6-phosphate <=> beta-D-Glucose 6-phosphate (R02739, EC 5.1.3.15, 5.3.1.9). Catalysed by glucose-6-phosphate 1-epimerase: SPAPADRAFT_61140; glucose-6-phosphate isomerase: SPAPADRAFT_59465.

Assimilatory sulfate reduction, sulfate => H2S (module M00176, complete in this genome):
1) Sulfate <=> Adenylyl sulfate. ATP + Sulfate <=> Diphosphate + Adenylyl sulfate (R00529, EC 2.7.7.4). Catalysed by sulfate adenylyltransferase: SPAPADRAFT_61655.
2) Adenylyl sulfate <=> 3'-Phosphoadenylyl sulfate. ATP + Adenylyl sulfate <=> ADP + 3'-Phosphoadenylyl sulfate (R00509, EC 2.7.1.25). Catalysed by adenylylsulfate kinase: SPAPADRAFT_61056.
3) 3'-Phosphoadenylyl sulfate <=> Sulfite. Thioredoxin + 3'-Phosphoadenylyl sulfate <=> Thioredoxin disulfide + Sulfite + Adenosine 3',5'-bisphosphate (R02021, EC 1.8.4.8). Catalysed by phosphoadenosine phosphosulfate reductase: SPAPADRAFT_59020.
4) Sulfite <=> Hydrogen sulfide. Hydrogen sulfide + 3 NADP+ + 3 H2O <=> Sulfite + 3 NADPH + 3 H+ (R00858, EC 1.8.1.2). Catalysed by sulfite reductase (NADPH) flavoprotein alpha-component: SPAPADRAFT_136605; sulfite reductase (NADPH) hemoprotein beta-component: SPAPADRAFT_66085.

Reductive pentose phosphate cycle (Calvin cycle) (module M00165, partly present):
1) CO2 + D-Ribulose 1,5-bisphosphate <=> 3-Phospho-D-glycerate. Reaction R00024. No gene is listed for this step.
2) 3-Phospho-D-glycerate <=> 3-Phospho-D-glyceroyl phosphate. ATP + 3-Phospho-D-glycerate <=> ADP + 3-Phospho-D-glyceroyl phosphate (R01512, EC 2.7.2.3). Catalysed by phosphoglycerate kinase: PGK1 (SPAPADRAFT_63193).
3) 3-Phospho-D-glyceroyl phosphate <=> D-Glyceraldehyde 3-phosphate. D-Glyceraldehyde 3-phosphate + Orthophosphate + NAD+ <=> 3-Phospho-D-glyceroyl phosphate + NADH + H+ (R01061, EC 1.2.1.12). Catalysed by glyceraldehyde 3-phosphate dehydrogenase (phosphorylating): TDH3 (SPAPADRAFT_67816).
4) D-Glyceraldehyde 3-phosphate <=> Glycerone phosphate (R01015, EC 5.3.1.1). Catalysed by triosephosphate isomerase (TIM): TPI1 (SPAPADRAFT_62452).
5) D-Glyceraldehyde 3-phosphate + Glycerone phosphate <=> D-Fructose 1,6-bisphosphate. D-Fructose 1,6-bisphosphate <=> Glycerone phosphate + D-Glyceraldehyde 3-phosphate (R01068, EC 4.1.2.13). Catalysed by fructose-bisphosphate aldolase, class II: FBA1 (SPAPADRAFT_62614).
6) D-Fructose 1,6-bisphosphate <=> D-Fructose 6-phosphate. D-Fructose 1,6-bisphosphate + H2O <=> D-Fructose 6-phosphate + Orthophosphate (R00762, EC 3.1.3.11). Catalysed by fructose-1,6-bisphosphatase I: SPAPADRAFT_62487.
7) D-Fructose 6-phosphate + D-Glyceraldehyde 3-phosphate <=> D-Erythrose 4-phosphate + D-Xylulose 5-phosphate. Reaction R01067 (TKT1), as in step 8 of module M00004.
8) D-Erythrose 4-phosphate + Glycerone phosphate <=> Sedoheptulose 1,7-bisphosphate. Sedoheptulose 1,7-bisphosphate <=> Glycerone phosphate + D-Erythrose 4-phosphate (R01829, EC 4.1.2.13). Catalysed by fructose-bisphosphate aldolase, class II: FBA1.
9) From the product of step 7: D-Erythrose 4-phosphate + D-Fructose 6-phosphate <=> Sedoheptulose 7-phosphate + D-Glyceraldehyde 3-phosphate. Reaction R08575 (TAL1), as in step 7 of module M00004.
10) From the product of step 8: Sedoheptulose 1,7-bisphosphate <=> Sedoheptulose 7-phosphate. Reaction R01845. No gene is listed for this step.
11) Sedoheptulose 7-phosphate + D-Glyceraldehyde 3-phosphate <=> D-Ribose 5-phosphate + D-Xylulose 5-phosphate. Reaction R01641 (TKT1), as in step 6 of module M00004.
12) D-Ribose 5-phosphate <=> D-Ribulose 5-phosphate. Reaction R01056 (RKI1, SPAPADRAFT_136073), as in step 5 of module M00004.
13) From the product of step 11: D-Xylulose 5-phosphate <=> D-Ribulose 5-phosphate. Reaction R01529 (SPAPADRAFT_63833), as in step 4 of module M00004.
14) D-Ribulose 5-phosphate <=> D-Ribulose 1,5-bisphosphate. Reaction R01523. No gene is listed for this step.

C4-dicarboxylic acid cycle, phosphoenolpyruvate carboxykinase type (module M00170, partly present):
1) Phosphoenolpyruvate <=> Oxaloacetate. Reaction R00345. No gene is listed for this step.
2) Oxaloacetate <=> L-Aspartate. L-Aspartate + 2-Oxoglutarate <=> Oxaloacetate + L-Glutamate (R00355, EC 2.6.1.1). Catalysed by aspartate aminotransferase, cytoplasmic: AAT2 (SPAPADRAFT_59375), SPAPADRAFT_62672; aspartate aminotransferase, mitochondrial: SPAPADRAFT_60646.
3) L-Aspartate <=> Oxaloacetate. Reaction R00355 (AAT2, SPAPADRAFT_62672, SPAPADRAFT_60646), as in step 2 of module M00170.
4) Oxaloacetate <=> Phosphoenolpyruvate. ATP + Oxaloacetate <=> ADP + Phosphoenolpyruvate + CO2 (R00341, EC 4.1.1.49). Catalysed by phosphoenolpyruvate carboxykinase (ATP): PCK1 (SPAPADRAFT_60027).

Further reactions:
- Acetyl-CoA <=> Malonyl-CoA. ATP + Acetyl-CoA + HCO3- <=> ADP + Orthophosphate + Malonyl-CoA (R00742, EC 6.4.1.2). Catalysed by acetyl-CoA carboxylase / biotin carboxylase 1: SPAPADRAFT_134536.
- Succinate <=> Fumarate. Quinone + Succinate <=> Hydroquinone + Fumarate (R02164, EC 1.3.5.1). Catalysed by succinate dehydrogenase (ubiquinone) flavoprotein subunit: SPAPADRAFT_145961, SPAPADRAFT_58964; succinate dehydrogenase (ubiquinone) iron-sulfur subunit: SPAPADRAFT_59621; succinate dehydrogenase (ubiquinone) cytochrome b560 subunit: SPAPADRAFT_60576; succinate dehydrogenase (ubiquinone) membrane anchor subunit: SPAPADRAFT_58095, SPAPADRAFT_63063.
- Fumarate <=> (S)-Malate. (S)-Malate <=> Fumarate + H2O (R01082, EC 4.2.1.2). Catalysed by fumarate hydratase, class II: SPAPADRAFT_59650, SPAPADRAFT_62472.
- Acetoacetyl-CoA <=> Acetyl-CoA. 2 Acetyl-CoA <=> CoA + Acetoacetyl-CoA (R00238, EC 2.3.1.9). Catalysed by acetyl-CoA C-acetyltransferase: SPAPADRAFT_60466.
- Pyruvate <=> Oxaloacetate. ATP + Pyruvate + HCO3- <=> ADP + Orthophosphate + Oxaloacetate (R00344, EC 6.4.1.1). Catalysed by pyruvate carboxylase: PYC1 (SPAPADRAFT_131550).
- Oxaloacetate <=> (S)-Malate. (S)-Malate + NAD+ <=> Oxaloacetate + NADH + H+ (R00342, EC 1.1.1.37). Catalysed by malate dehydrogenase: SPAPADRAFT_58279, SPAPADRAFT_59988, SPAPADRAFT_60080.
- 2-Oxoglutarate <=> Isocitrate. Isocitrate + NADP+ <=> 2-Oxoglutarate + CO2 + NADPH + H+ (R00267, EC 1.1.1.42). Catalysed by isocitrate dehydrogenase: IDP2 (SPAPADRAFT_59841), SPAPADRAFT_60714.
- Isocitrate <=> cis-Aconitate. Isocitrate <=> cis-Aconitate + H2O (R01900, EC 4.2.1.3). Catalysed by aconitate hydratase: SPAPADRAFT_54213.
- cis-Aconitate <=> Citrate. Citrate <=> cis-Aconitate + H2O (R01325, EC 4.2.1.3). Catalysed by aconitate hydratase: SPAPADRAFT_54213.
- 2-Oxoglutarate + Acetyl-CoA <=> (R)-2-Hydroxybutane-1,2,4-tricarboxylate. Acetyl-CoA + H2O + 2-Oxoglutarate <=> (R)-2-Hydroxybutane-1,2,4-tricarboxylate + CoA (R00271, EC 2.3.3.14). Catalysed by homocitrate synthase: LYS22 (SPAPADRAFT_136285), SPAPADRAFT_58182.
- (R)-2-Hydroxybutane-1,2,4-tricarboxylate <=> (Z)-But-1-ene-1,2,4-tricarboxylate. (R)-2-Hydroxybutane-1,2,4-tricarboxylate <=> (Z)-But-1-ene-1,2,4-tricarboxylate + H2O (R03444, EC 4.2.1.-). Catalysed by homoaconitase: ACO2 (SPAPADRAFT_133954).
- (Z)-But-1-ene-1,2,4-tricarboxylate <=> Homoisocitrate. Homoisocitrate <=> (Z)-But-1-ene-1,2,4-tricarboxylate + H2O (R04371, EC 4.2.1.36). Catalysed by homoaconitate hydratase: LYS4 (SPAPADRAFT_58782).
- Homoisocitrate <=> 2-Oxoadipate. Homoisocitrate + NAD+ <=> 2-Oxoadipate + CO2 + NADH + H+ (R01934, EC 1.1.1.87). Catalysed by homoisocitrate dehydrogenase: SPAPADRAFT_59913.
- Oxaloacetate + Acetyl-CoA <=> Citrate. Citrate + CoA <=> Acetyl-CoA + H2O + Oxaloacetate (R00351, EC 2.3.3.1). Catalysed by citrate synthase: SPAPADRAFT_59731.
- Isocitrate <=> Oxalosuccinate. Isocitrate + NADP+ <=> Oxalosuccinate + NADPH + H+ (R01899, EC 1.1.1.42). Catalysed by isocitrate dehydrogenase: IDP2, SPAPADRAFT_60714.
- Oxalosuccinate <=> 2-Oxoglutarate. Oxalosuccinate <=> 2-Oxoglutarate + CO2 (R00268, EC 1.1.1.42). Catalysed by isocitrate dehydrogenase: IDP2, SPAPADRAFT_60714.
- 2-Oxoglutarate <=> L-Glutamate. L-Glutamate + NADP+ + H2O <=> 2-Oxoglutarate + Ammonia + NADPH + H+ (R00248, EC 1.4.1.4). Catalysed by glutamate dehydrogenase (NADP+): GDH3 (SPAPADRAFT_146969).
- 5-Oxopentanoate <=> Glutarate. 5-Oxopentanoate + NAD+ + H2O <=> Glutarate + NADH + H+ (R02401, EC 1.2.1.20). Catalysed by succinate-semialdehyde dehydrogenase / glutarate-semialdehyde dehydrogenase: SPAPADRAFT_58029, SPAPADRAFT_62254.
- Glycine <=> L-Serine. 5,10-Methylenetetrahydrofolate + Glycine + H2O <=> Tetrahydrofolate + L-Serine (R00945, EC 2.1.2.1). Catalysed by glycine hydroxymethyltransferase: SPAPADRAFT_63436, SPAPADRAFT_63507.
- L-Serine <=> Hydroxypyruvate. L-Serine + Glyoxylate <=> Hydroxypyruvate + Glycine (R00588, EC 2.6.1.45). Catalysed by alanine-glyoxylate transaminase / serine-glyoxylate transaminase / serine-pyruvate transaminase: SPAPADRAFT_143334.
- Hydroxypyruvate <=> D-Glycerate. D-Glycerate + NAD+ <=> Hydroxypyruvate + NADH + H+ (R01388, EC 1.1.1.26). Catalysed by glyoxylate reductase: SPAPADRAFT_60219.
- 2-Phospho-D-glycerate <=> Phosphoenolpyruvate. 2-Phospho-D-glycerate <=> Phosphoenolpyruvate + H2O (R00658, EC 4.2.1.11). Catalysed by enolase 1/2/3: ENO1 (SPAPADRAFT_141919).
- Pyruvate <=> L-Alanine. L-Alanine + 2-Oxoglutarate <=> Pyruvate + L-Glutamate (R00258, EC 2.6.1.2). Catalysed by alanine transaminase: SPAPADRAFT_140897.
- Acetate <=> Acetyl-CoA. ATP + Acetate + CoA <=> AMP + Diphosphate + Acetyl-CoA (R00235, EC 6.2.1.1). Catalysed by acetyl-CoA synthetase: ACS2 (SPAPADRAFT_130864), ACS1 (SPAPADRAFT_135964).
- Formate + Tetrahydrofolate <=> 10-Formyltetrahydrofolate. Tetrahydrofolate + Formate + ATP <=> ADP + Orthophosphate + 10-Formyltetrahydrofolate (R00943, EC 6.3.4.3). Catalysed by methylenetetrahydrofolate dehydrogenase (NADP+) / methenyltetrahydrofolate cyclohydrolase / formyltetrahydrofolate synthetase: ADE3 (SPAPADRAFT_134523), SPAPADRAFT_49629.
- 10-Formyltetrahydrofolate <=> 5,10-Methenyltetrahydrofolate. 5,10-Methenyltetrahydrofolate + H2O <=> 10-Formyltetrahydrofolate + H+ (R01655, EC 3.5.4.9). Catalysed by methylenetetrahydrofolate dehydrogenase (NADP+) / methenyltetrahydrofolate cyclohydrolase / formyltetrahydrofolate synthetase: ADE3, SPAPADRAFT_49629.
- 5,10-Methenyltetrahydrofolate <=> 5,10-Methylenetetrahydrofolate. 5,10-Methylenetetrahydrofolate + NADP+ <=> 5,10-Methenyltetrahydrofolate + NADPH (R01220, EC 1.5.1.5). Catalysed by methylenetetrahydrofolate dehydrogenase (NADP+) / methenyltetrahydrofolate cyclohydrolase / formyltetrahydrofolate synthetase: ADE3, SPAPADRAFT_49629.
- (2R)-3-Sulfolactate <=> 3-Sulfopyruvate. (2R)-3-Sulfolactate + NAD+ <=> 3-Sulfopyruvate + NADH + H+ (R07136, EC 1.1.1.37). Catalysed by malate dehydrogenase: SPAPADRAFT_58279, SPAPADRAFT_59988, SPAPADRAFT_60080.
- L-Aspartate <=> 4-Phospho-L-aspartate. ATP + L-Aspartate <=> ADP + 4-Phospho-L-aspartate (R00480, EC 2.7.2.4). Catalysed by aspartate kinase: SPAPADRAFT_58914.
- 4-Phospho-L-aspartate <=> L-Aspartate 4-semialdehyde. L-Aspartate 4-semialdehyde + Orthophosphate + NADP+ <=> 4-Phospho-L-aspartate + NADPH + H+ (R02291, EC 1.2.1.11). Catalysed by aspartate-semialdehyde dehydrogenase: SPAPADRAFT_60758.
- 3-Oxopropanoate <=> Acetyl-CoA. 3-Oxopropanoate + CoA + NAD+ <=> Acetyl-CoA + CO2 + NADH + H+ (R00705, EC 1.2.1.18, 1.2.1.27). Catalysed by malonate-semialdehyde dehydrogenase (acetylating) / methylmalonate-semialdehyde dehydrogenase: SPAPADRAFT_58899.
- 3-Oxopropanoate <=> Acetyl-CoA. 3-Oxopropanoate + CoA + NADP+ <=> Acetyl-CoA + CO2 + NADPH + H+ (R00706, EC 1.2.1.18). Catalysed by malonate-semialdehyde dehydrogenase (acetylating) / methylmalonate-semialdehyde dehydrogenase: SPAPADRAFT_58899.
- Glycerone <=> Glycerone phosphate. ATP + Glycerone <=> ADP + Glycerone phosphate (R01011, EC 2.7.1.29). Catalysed by triose/dihydroxyacetone kinase / FAD-AMP lyase (cyclizing): SPAPADRAFT_139806, SPAPADRAFT_151697, SPAPADRAFT_72612.
- D-Fructose 6-phosphate <=> D-Fructose 1,6-bisphosphate. ATP + D-Fructose 6-phosphate <=> ADP + D-Fructose 1,6-bisphosphate (R00756, EC 2.7.1.11). Catalysed by 6-phosphofructokinase 1: PFK1 (SPAPADRAFT_141651), PFK2 (SPAPADRAFT_144542).
- Catechol <=> cis,cis-Muconate. Catechol + Oxygen <=> cis,cis-Muconate (R00817, EC 1.13.11.1). Catalysed by catechol 1,2-dioxygenase: SPAPADRAFT_53661.
- Acetaldehyde <=> Acetate. Acetaldehyde + NAD+ + H2O <=> Acetate + NADH + H+ (R00710, EC 1.2.1.3). Catalysed by aldehyde dehydrogenase (NAD+): ALD5 (SPAPADRAFT_136378), SPAPADRAFT_52905, ALD7 (SPAPADRAFT_57711), ALD2 (SPAPADRAFT_59619).
- Glycolate <=> Glyoxylate. Glycolate + NAD+ <=> Glyoxylate + NADH + H+ (R00717, EC 1.1.1.26). Catalysed by glyoxylate reductase: SPAPADRAFT_60219.
- 3-Hydroxypropanoate <=> 3-Oxopropanoate. 3-Hydroxypropanoate + NAD+ <=> 3-Oxopropanoate + NADH + H+ (R01608, EC 1.1.1.59). Catalysed by 3-hydroxyisobutyrate/3-hydroxypropionate dehydrogenase: SPAPADRAFT_63316.
- Succinate <=> Succinyl-CoA. ITP + Succinate + CoA <=> IDP + Orthophosphate + Succinyl-CoA (R00727, EC 6.2.1.4). Catalysed by succinyl-CoA synthetase alpha subunit: SPAPADRAFT_57716; succinyl-CoA synthetase beta subunit: LSC2 (SPAPADRAFT_134214).
- (S)-Malate <=> Glyoxylate. (S)-Malate + CoA <=> Acetyl-CoA + H2O + Glyoxylate (R00472, EC 2.3.3.9). Catalysed by malate synthase: MLS1 (SPAPADRAFT_139829), SPAPADRAFT_59277.
- Pyruvate <=> Phosphoenolpyruvate. ATP + Pyruvate <=> ADP + Phosphoenolpyruvate (R00200, EC 2.7.1.40). Catalysed by pyruvate kinase: PYK1 (SPAPADRAFT_60512).
- Pyruvate <=> Acetyl-CoA. Pyruvate + CoA + NAD+ <=> Acetyl-CoA + CO2 + NADH + H+ (R00209, EC 1.2.1.104). Catalysed by pyruvate dehydrogenase E1 component subunit alpha: PDA1 (SPAPADRAFT_59001); pyruvate dehydrogenase E1 component subunit beta: PDH1 (SPAPADRAFT_58866); dihydrolipoyl dehydrogenase: SPAPADRAFT_59335; pyruvate dehydrogenase E2 component (dihydrolipoyllysine-residue acetyltransferase): LAT1 (SPAPADRAFT_57461).
- Succinate semialdehyde <=> Succinate. Succinate semialdehyde + NAD+ + H2O <=> Succinate + NADH + H+ (R00713, EC 1.2.1.16). Catalysed by succinate-semialdehyde dehydrogenase / glutarate-semialdehyde dehydrogenase: SPAPADRAFT_58029, SPAPADRAFT_62254.
- Succinate semialdehyde <=> Succinate. Succinate semialdehyde + NADP+ + H2O <=> Succinate + NADPH + H+ (R00714, EC 1.2.1.16, 1.2.1.79). Catalysed by succinate-semialdehyde dehydrogenase / glutarate-semialdehyde dehydrogenase: SPAPADRAFT_58029, SPAPADRAFT_62254.
- 4-Methylcatechol <=> 3-Methyl-cis,cis-hexadienedioate. 4-Methylcatechol + Oxygen <=> 3-Methyl-cis,cis-hexadienedioate (R05299, EC 1.13.11.1). Catalysed by catechol 1,2-dioxygenase: SPAPADRAFT_53661.
- L-Glutamate <=> L-Glutamine. 2 L-Glutamate + NAD+ <=> L-Glutamine + 2-Oxoglutarate + NADH + H+ (R00093, EC 1.4.1.14). Catalysed by glutamate synthase (NADH): GLT1 (SPAPADRAFT_141734).
- L-Glutamate <=> 2-Oxoglutarate. L-Glutamate + NAD+ + H2O <=> 2-Oxoglutarate + Ammonia + NADH + H+ (R00243, EC 1.4.1.2). Catalysed by glutamate dehydrogenase: SPAPADRAFT_49933.
- 2-Oxoglutarate <=> Succinyl-CoA. 2-Oxoglutarate + CoA + NAD+ <=> Succinyl-CoA + CO2 + NADH + H+ (R08549, EC 1.2.1.105). Catalysed by 2-oxoglutarate dehydrogenase E1 component: SPAPADRAFT_67403; dihydrolipoyl dehydrogenase: SPAPADRAFT_59335; 2-oxoglutarate dehydrogenase E2 component (dihydrolipoamide succinyltransferase): SPAPADRAFT_59334.
- L-Glutamate <=> 4-Aminobutanoate. L-Glutamate <=> 4-Aminobutanoate + CO2 (R00261, EC 4.1.1.15). Catalysed by glutamate decarboxylase: SPAPADRAFT_61506, SPAPADRAFT_61865.
- 4-Aminobutanoate <=> Succinate semialdehyde. 4-Aminobutanoate + 2-Oxoglutarate <=> Succinate semialdehyde + L-Glutamate (R01648, EC 2.6.1.19). Catalysed by 4-aminobutyrate aminotransferase / (S)-3-amino-2-methylpropionate transaminase: SPAPADRAFT_60754, SPAPADRAFT_60855.
- L-Glutamate <=> L-Glutamyl-tRNA(Glu). tRNA(Glu) + L-Glutamate + ATP <=> L-Glutamyl-tRNA(Glu) + Diphosphate + AMP (R05578, EC 6.1.1.17). Catalysed by glutamyl-tRNA synthetase: SPAPADRAFT_135245, SPAPADRAFT_63719.
- 5-Aminolevulinate <=> Porphobilinogen. 2 5-Aminolevulinate <=> Porphobilinogen + 2 H2O (R00036, EC 4.2.1.24). Catalysed by porphobilinogen synthase: SPAPADRAFT_60819.
- Porphobilinogen <=> Hydroxymethylbilane. 4 Porphobilinogen + H2O <=> Hydroxymethylbilane + 4 Ammonia (R00084, EC 2.5.1.61). Catalysed by hydroxymethylbilane synthase: SPAPADRAFT_60083.
- Hydroxymethylbilane <=> Uroporphyrinogen III. Hydroxymethylbilane <=> Uroporphyrinogen III + H2O (R03165, EC 4.2.1.75). Catalysed by uroporphyrinogen-III synthase: SPAPADRAFT_60084.
- Uroporphyrinogen III <=> Precorrin 2. 2 S-Adenosyl-L-methionine + Uroporphyrinogen III <=> 2 S-Adenosyl-L-homocysteine + Precorrin 2 (R03194, EC 2.1.1.107). Catalysed by uroporphyrin-III C-methyltransferase: SPAPADRAFT_60770.
- Precorrin 2 <=> Sirohydrochlorin. Precorrin 2 + NAD+ <=> Sirohydrochlorin + NADH + H+ (R03947, EC 1.3.1.76). Catalysed by precorrin-2 dehydrogenase / sirohydrochlorin ferrochelatase: SPAPADRAFT_139882.
- Isocitrate <=> Glyoxylate. Isocitrate <=> Succinate + Glyoxylate (R00479, EC 4.1.3.1). Catalysed by isocitrate/methylisocitrate lyase: ICL1 (SPAPADRAFT_58160).
- Isocitrate <=> 2-Oxoglutarate. Isocitrate + NAD+ <=> 2-Oxoglutarate + CO2 + NADH + H+ (R00709, EC 1.1.1.41). Catalysed by isocitrate dehydrogenase (NAD+): SPAPADRAFT_60805, SPAPADRAFT_61400.
- 3-Phospho-D-glycerate <=> 3-Phosphonooxypyruvate. 3-Phospho-D-glycerate + NAD+ <=> 3-Phosphonooxypyruvate + NADH + H+ (R01513, EC 1.1.1.95). Catalysed by D-3-phosphoglycerate dehydrogenase / 2-oxoglutarate reductase: SPAPADRAFT_61363.
- D-Ribose 5-phosphate <=> 5-Phospho-alpha-D-ribose 1-diphosphate. ATP + D-Ribose 5-phosphate <=> AMP + 5-Phospho-alpha-D-ribose 1-diphosphate (R01049, EC 2.7.6.1). Catalysed by ribose-phosphate pyrophosphokinase: SPAPADRAFT_60446, SPAPADRAFT_60624, SPAPADRAFT_61022, SPAPADRAFT_62611.
- Hydrogen sulfide + O-Acetyl-L-serine <=> Acetate + L-Cysteine. O-Acetyl-L-serine + Hydrogen sulfide <=> L-Cysteine + Acetate (R00897, EC 2.5.1.47). Catalysed by cysteine synthase: SPAPADRAFT_143060, SPAPADRAFT_63800; O-acetylhomoserine/O-acetylserine sulfhydrylase: SPAPADRAFT_62537.
- L-Serine <=> 5,10-Methylenetetrahydromethanopterin. L-Serine + 5,6,7,8-Tetrahydromethanopterin <=> 5,10-Methylenetetrahydromethanopterin + Glycine + H2O (R09099, EC 2.1.2.1). Catalysed by glycine hydroxymethyltransferase: SPAPADRAFT_63436, SPAPADRAFT_63507.
- 2-Phospho-D-glycerate <=> 3-Phospho-D-glycerate (R01518, EC 5.4.2.11). Catalysed by 2,3-bisphosphoglycerate-dependent phosphoglycerate mutase: GPM1 (SPAPADRAFT_136791), SPAPADRAFT_58146; 2,3-bisphosphoglycerate-dependent phosphoglycerate mutase: SPAPADRAFT_130940.
- alpha-D-Glucose 6-phosphate <=> beta-D-Fructose 6-phosphate (R02740, EC 5.3.1.9). Catalysed by glucose-6-phosphate isomerase: SPAPADRAFT_59465.
- Phenylacetic acid <=> 2-Hydroxyphenylacetate. Phenylacetic acid + [Reduced NADPH---hemoprotein reductase] + Oxygen <=> 2-Hydroxyphenylacetate + [Oxidized NADPH---hemoprotein reductase] + H2O (R05487, EC 1.14.14.54). Catalysed by phenylacetate 2-hydroxylase: SPAPADRAFT_48604.
- 2,5-Dihydroxybenzoate <=> Maleylpyruvate. 2,5-Dihydroxybenzoate + Oxygen <=> Maleylpyruvate (R02656, EC 1.13.11.4). Catalysed by gentisate 1,2-dioxygenase: SPAPADRAFT_146934.
- 3-Fumarylpyruvate <=> Fumarate + Pyruvate. 3-Fumarylpyruvate + H2O <=> Fumarate + Pyruvate (R01085, EC 3.7.1.5). Catalysed by acylpyruvate hydrolase: SPAPADRAFT_61688.
- Phenol <=> Catechol. Phenol + Oxygen + NADPH + H+ <=> Catechol + NADP+ + H2O (R00815, EC 1.14.13.7). Catalysed by phenol 2-monooxygenase (NADPH): SPAPADRAFT_59206.
- Formate <=> CO2. Formate + NAD+ <=> H+ + CO2 + NADH (R00519, EC 1.17.1.9). Catalysed by formate dehydrogenase: SPAPADRAFT_63132, SPAPADRAFT_63487.
- S-(Hydroxymethyl)glutathione <=> S-Formylglutathione. S-(Hydroxymethyl)glutathione + NAD+ <=> S-Formylglutathione + NADH + H+ (R06983, EC 1.1.1.284). Catalysed by S-(hydroxymethyl)glutathione dehydrogenase / alcohol dehydrogenase: SPAPADRAFT_48840.
- S-Formylglutathione <=> Formate. S-Formylglutathione + H2O <=> Formate + Glutathione (R00527, EC 3.1.2.12). Catalysed by S-formylglutathione hydrolase: SPAPADRAFT_54067.
- 5-Methyltetrahydrofolate <=> 5,10-Methylenetetrahydrofolate. 5-Methyltetrahydrofolate + NADP+ <=> 5,10-Methylenetetrahydrofolate + NADPH + H+ (R01224, EC 1.5.1.53). Catalysed by methylenetetrahydrofolate reductase (NADPH): SPAPADRAFT_137530, SPAPADRAFT_51518.
- 3-Cresol <=> 2,3-Dihydroxytoluene. 3-Cresol + Oxygen + NADPH + H+ <=> 2,3-Dihydroxytoluene + NADP+ + H2O (R03566, EC 1.14.13.7). Catalysed by phenol 2-monooxygenase (NADPH): SPAPADRAFT_59206.
- D-Gluconic acid <=> 6-Phospho-D-gluconate. ATP + D-Gluconic acid <=> ADP + 6-Phospho-D-gluconate (R01737, EC 2.7.1.12). Catalysed by gluconokinase: SPAPADRAFT_60463.
- Urate <=> 5-Hydroxyisourate. Urate + Oxygen + H2O <=> 5-Hydroxyisourate + Hydrogen peroxide (R02106, EC 1.7.3.3). Catalysed by urate oxidase: SPAPADRAFT_136352.
- 5-Hydroxyisourate <=> 5-Hydroxy-2-oxo-4-ureido-2,5-dihydro-1H-imidazole-5-carboxylate. 5-Hydroxyisourate + H2O <=> 5-Hydroxy-2-oxo-4-ureido-2,5-dihydro-1H-imidazole-5-carboxylate (R06601, EC 3.5.2.17). Catalysed by 5-hydroxyisourate hydrolase: SPAPADRAFT_60268.
- (S)-Allantoin <=> Allantoate. (S)-Allantoin + H2O <=> Allantoate (R02425, EC 3.5.2.5). Catalysed by allantoinase: SPAPADRAFT_72051.
- Allantoate <=> (S)-Ureidoglycolate + Urea. Allantoate + H2O <=> (S)-Ureidoglycolate + Urea (R02422, EC 3.5.3.4). Catalysed by allantoicase: SPAPADRAFT_60959.
- Urea <=> Cyanamide. Urea <=> Cyanamide + H2O (R00778, EC 4.2.1.69). Catalysed by cyanamide hydratase: SPAPADRAFT_60862.
- Ammonia <=> L-Glutamine. ATP + L-Glutamate + Ammonia <=> ADP + Orthophosphate + L-Glutamine (R00253, EC 6.3.1.2). Catalysed by glutamine synthetase: GLN1 (SPAPADRAFT_49262).
- 1,3,7-Trimethyluric acid <=> 3,6,8-Trimethylallantoin. 1,3,7-Trimethyluric acid + Oxygen + 2 H2O <=> 3,6,8-Trimethylallantoin + CO2 + Hydrogen peroxide (R07981, EC 1.7.3.3). Catalysed by urate oxidase: SPAPADRAFT_136352.
- Acrylic acid <=> Acrylamide. Acrylic acid + Ammonia <=> Acrylamide + H2O (R05551, EC 3.5.1.4). Catalysed by amidase: SPAPADRAFT_63546, SPAPADRAFT_70583.
- Sulfate <=> Adenylyl sulfate. ADP + Sulfate <=> Orthophosphate + Adenylyl sulfate (R00530, EC 2.7.7.5). Catalysed by sulfate adenylyltransferase (ADP) / ATP adenylyltransferase: SPAPADRAFT_63419.
- 3'-Phosphoadenylyl sulfate <=> Adenylyl sulfate. 3'-Phosphoadenylyl sulfate + H2O <=> Adenylyl sulfate + Orthophosphate (R00508, EC 3.1.3.7). Catalysed by 3'(2'), 5'-bisphosphate nucleotidase: SPAPADRAFT_57124.
- O-Succinyl-L-homoserine + Hydrogen sulfide <=> L-Homocysteine + Succinate (R01288, EC 2.5.1.48). Catalysed by cystathionine gamma-synthase: SPAPADRAFT_57835.
- Thiosulfate <=> Sulfite. Thiosulfate + Cyanide ion <=> Sulfite + Thiocyanate (R01931, EC 2.8.1.1). Catalysed by thiosulfate/3-mercaptopyruvate sulfurtransferase: SPAPADRAFT_136200.
- D-Glucose 1-phosphate <=> UDP-glucose. UTP + D-Glucose 1-phosphate <=> Diphosphate + UDP-glucose (R00289, EC 2.7.7.9). Catalysed by UTP--glucose-1-phosphate uridylyltransferase: UGP1 (SPAPADRAFT_134841).
- O-Phospho-L-serine <=> L-Serine. O-Phospho-L-serine + H2O <=> L-Serine + Orthophosphate (R00582, EC 3.1.3.3). Catalysed by phosphoserine phosphatase: SPAPADRAFT_60783.
- Ethanol <=> Acetaldehyde. Ethanol + NADP+ <=> Acetaldehyde + NADPH + H+ (R00746, EC 1.1.1.2). Catalysed by alcohol dehydrogenase (NADP+): ADH6 (SPAPADRAFT_63283).
- Ethanol <=> Acetaldehyde. Ethanol + NAD+ <=> Acetaldehyde + NADH + H+ (R00754, EC 1.1.1.1). Catalysed by S-(hydroxymethyl)glutathione dehydrogenase / alcohol dehydrogenase: SPAPADRAFT_48840; alcohol dehydrogenase, propanol-preferring: SPAPADRAFT_59873, SPAPADRAFT_60450, ADH1 (SPAPADRAFT_68326).
- D-Fructose 1-phosphate <=> Glycerone phosphate. D-Fructose 1-phosphate <=> Glycerone phosphate + D-Glyceraldehyde (R02568, EC 4.1.2.13). Catalysed by fructose-bisphosphate aldolase, class II: FBA1.
- alpha-D-Glucose <=> beta-D-Glucose (R01602, EC 5.1.3.3). Catalysed by aldose 1-epimerase: GAL10 (SPAPADRAFT_57928).
- beta-D-Glucose <=> beta-D-Glucose 6-phosphate. ATP + beta-D-Glucose <=> ADP + beta-D-Glucose 6-phosphate (R01600, EC 2.7.1.1). Catalysed by hexokinase: GLK1 (SPAPADRAFT_59383), SPAPADRAFT_59652, SPAPADRAFT_61748.
- alpha-D-Glucose <=> alpha-D-Glucose 6-phosphate. ATP + alpha-D-Glucose <=> ADP + alpha-D-Glucose 6-phosphate (R01786, EC 2.7.1.1). Catalysed by hexokinase: GLK1, SPAPADRAFT_59652, SPAPADRAFT_61748.
- D-Glucose 1-phosphate <=> alpha-D-Glucose 6-phosphate (R00959, EC 5.4.2.2). Catalysed by phosphoglucomutase: PGM2 (SPAPADRAFT_59795), SPAPADRAFT_62449.
- Pyridoxine <=> Pyridoxal. Pyridoxine + NADP+ <=> Pyridoxal + NADPH + H+ (R01708, EC 1.1.1.65). Catalysed by pyridoxine 4-dehydrogenase: SPAPADRAFT_147250, SPAPADRAFT_59167.
- Pyridoxamine <=> Pyridoxal. Pyridoxamine + H2O + Oxygen <=> Pyridoxal + Ammonia + Hydrogen peroxide (R01710, EC 1.4.3.5). Catalysed by pyridoxamine 5'-phosphate oxidase: SPAPADRAFT_63482, SPAPADRAFT_70362.
- Pyridoxine <=> Pyridoxal. Pyridoxine + Oxygen <=> Pyridoxal + Hydrogen peroxide (R01711, EC 1.4.3.5). Catalysed by pyridoxamine 5'-phosphate oxidase: SPAPADRAFT_63482, SPAPADRAFT_70362.
- L-Homoserine <=> O-Phospho-L-homoserine. ATP + L-Homoserine <=> ADP + O-Phospho-L-homoserine (R01771, EC 2.7.1.39). Catalysed by homoserine kinase: SPAPADRAFT_61115.
- O-Phospho-L-homoserine <=> L-Threonine. O-Phospho-L-homoserine + H2O <=> L-Threonine + Orthophosphate (R01466, EC 4.2.3.1). Catalysed by threonine synthase: SPAPADRAFT_61210.
- L-Threonine <=> Glycine. L-Threonine <=> Glycine + Acetaldehyde (R00751, EC 4.1.2.48). Catalysed by threonine aldolase: SPAPADRAFT_59618, GLY2 (SPAPADRAFT_61432).
- L-Homoserine <=> L-Aspartate 4-semialdehyde. L-Homoserine + NAD+ <=> L-Aspartate 4-semialdehyde + NADH + H+ (R01773, EC 1.1.1.3). Catalysed by homoserine dehydrogenase: SPAPADRAFT_58018.
- L-Homoserine <=> L-Aspartate 4-semialdehyde. L-Homoserine + NADP+ <=> L-Aspartate 4-semialdehyde + NADPH + H+ (R01775, EC 1.1.1.3). Catalysed by homoserine dehydrogenase: SPAPADRAFT_58018.
- L-Homoserine <=> O-Succinyl-L-homoserine. Succinyl-CoA + L-Homoserine <=> CoA + O-Succinyl-L-homoserine (R01777, EC 2.3.1.46). Catalysed by homoserine O-acetyltransferase/O-succinyltransferase: SPAPADRAFT_59849.
- 6-Hydroxyhexanoic acid <=> Adipate semialdehyde. 6-Hydroxyhexanoic acid + NADP+ <=> Adipate semialdehyde + NADPH + H+ (R05231, EC 1.1.1.2). Catalysed by alcohol dehydrogenase (NADP+): ADH6.
- D-Allose 6-phosphate <=> D-Allulose 6-phosphate (R09030, EC 5.3.1.6). Catalysed by ribose 5-phosphate isomerase B: SPAPADRAFT_136073.
- O-Phospho-L-serine <=> 3-Phosphonooxypyruvate. O-Phospho-L-serine + 2-Oxoglutarate <=> 3-Phosphonooxypyruvate + L-Glutamate (R04173, EC 2.6.1.52). Catalysed by phosphoserine aminotransferase: SPAPADRAFT_60393.
- Chloroacetaldehyde <=> Chloroacetic acid. Chloroacetaldehyde + NAD+ + H2O <=> Chloroacetic acid + NADH + H+ (R05286, EC 1.2.1.3). Catalysed by aldehyde dehydrogenase (NAD+): ALD5, SPAPADRAFT_52905, ALD7, ALD2.
- trans-3-Chloro-2-propene-1-ol <=> trans-3-Chloroallyl aldehyde. trans-3-Chloro-2-propene-1-ol + NAD+ <=> trans-3-Chloroallyl aldehyde + NADH + H+ (R05233, EC 1.1.1.1). Catalysed by S-(hydroxymethyl)glutathione dehydrogenase / alcohol dehydrogenase: SPAPADRAFT_48840; alcohol dehydrogenase, propanol-preferring: SPAPADRAFT_59873, SPAPADRAFT_60450, ADH1.
- trans-3-Chloroallyl aldehyde <=> trans-3-Chloroacrylic acid. trans-3-Chloroallyl aldehyde + H2O <=> trans-3-Chloroacrylic acid + 2 H+ (R05237, EC 1.2.1.3). Catalysed by aldehyde dehydrogenase (NAD+): ALD5, SPAPADRAFT_52905, ALD7, ALD2.
- cis-3-Chloro-2-propene-1-ol <=> cis-3-Chloroallyl aldehyde. cis-3-Chloro-2-propene-1-ol + NAD+ <=> cis-3-Chloroallyl aldehyde + NADH + H+ (R05234, EC 1.1.1.1). Catalysed by S-(hydroxymethyl)glutathione dehydrogenase / alcohol dehydrogenase: SPAPADRAFT_48840; alcohol dehydrogenase, propanol-preferring: SPAPADRAFT_59873, SPAPADRAFT_60450, ADH1.
- cis-3-Chloroallyl aldehyde <=> cis-3-Chloroacrylic acid. cis-3-Chloroallyl aldehyde + H2O <=> cis-3-Chloroacrylic acid + 2 H+ (R05238, EC 1.2.1.3). Catalysed by aldehyde dehydrogenase (NAD+): ALD5, SPAPADRAFT_52905, ALD7, ALD2.
- 4-Chlorocatechol <=> 3-Chloro-cis,cis-muconate. 4-Chlorocatechol + Oxygen <=> 3-Chloro-cis,cis-muconate (R04258, EC 1.13.11.1). Catalysed by catechol 1,2-dioxygenase: SPAPADRAFT_53661.
- Urea-1-carboxylate <=> CO2. Urea-1-carboxylate + H2O <=> 2 CO2 + 2 Ammonia (R00005, EC 3.5.1.54). Catalysed by urea carboxylase / allophanate hydrolase: SPAPADRAFT_48105.
- 1-Hydroxymethylnaphthalene <=> 1-Naphthaldehyde. 1-Hydroxymethylnaphthalene + NAD+ <=> 1-Naphthaldehyde + NADH + H+ (R06917, EC 1.1.1.1). Catalysed by S-(hydroxymethyl)glutathione dehydrogenase / alcohol dehydrogenase: SPAPADRAFT_48840; alcohol dehydrogenase, propanol-preferring: SPAPADRAFT_59873, SPAPADRAFT_60450, ADH1.
- (2-Naphthyl)methanol <=> 2-Naphthaldehyde. (2-Naphthyl)methanol + NAD+ <=> 2-Naphthaldehyde + NADH + H+ (R06927, EC 1.1.1.1). Catalysed by S-(hydroxymethyl)glutathione dehydrogenase / alcohol dehydrogenase: SPAPADRAFT_48840; alcohol dehydrogenase, propanol-preferring: SPAPADRAFT_59873, SPAPADRAFT_60450, ADH1.
- 2-Phenylacetamide <=> Phenylacetic acid. 2-Phenylacetamide + H2O <=> Phenylacetic acid + Ammonia (R02540, EC 3.5.1.4). Catalysed by amidase: SPAPADRAFT_63546, SPAPADRAFT_70583.
- Benzamide <=> Benzoate. Benzamide + H2O <=> Benzoate + Ammonia (R05590, EC 3.5.1.4). Catalysed by amidase: SPAPADRAFT_63546, SPAPADRAFT_70583.
- 3-Fluorocatechol <=> 2-Fluoro-cis,cis-muconate. 3-Fluorocatechol + Oxygen <=> 2-Fluoro-cis,cis-muconate (R08114, EC 1.13.11.1). Catalysed by catechol 1,2-dioxygenase: SPAPADRAFT_53661.
- 4-Fluorocatechol <=> 3-Fluoro-cis,cis-muconate. 4-Fluorocatechol + Oxygen <=> 3-Fluoro-cis,cis-muconate (R08115, EC 1.13.11.1). Catalysed by catechol 1,2-dioxygenase: SPAPADRAFT_53661.
- Tetrachlorocatechol <=> Tetrachloro-cis,cis-muconate. Tetrachlorocatechol + Oxygen <=> Tetrachloro-cis,cis-muconate (R09134, EC 1.13.11.1). Catalysed by catechol 1,2-dioxygenase: SPAPADRAFT_53661.
- (R)-Lactate <=> Methylglyoxal. (R)-Lactate <=> Methylglyoxal + H2O (R09796, EC 4.2.1.130). Catalysed by D-lactate dehydratase: SPAPADRAFT_51238.

Modules complete in this genome:
- Pentose phosphate pathway (Pentose phosphate cycle) (M00004)
- Pentose phosphate pathway, oxidative phase, glucose-6P => ribulose-5P (M00006)
- Pentose phosphate pathway, non-oxidative phase, fructose-6P => ribose-5P (M00007)
- Assimilatory sulfate reduction, sulfate => H2S (M00176)
